Valine, leucine, and isoleucine metabolism in Staphylococcus aureus subsp aureus MW2
Subsystem of AGORA2 Staphylococcus aureus subsp aureus MW2, a genome-scale metabolic model of Staphylococcus aureus subsp aureus MW2, version 2.01. It holds 33 reactions and 26 genes.

1. (S)-2-methylbutanoyl-CoA:enzyme N6-(dihydrolipoyl)lysine S-(2-methylbutanoyl)transferase (2MEBCOADH), EC 2.3.1.168
   2-methylbutanoyl-CoA(4-) + dihydrolipoamide <=> S-(2-Methylbutanoyl)-dihydrolipoamide + Coenzyme A  (cytosol)
   Genes: MW_RS07860

2. 3-methylbutanoyl-CoA:enzyme N6-(dihydrolipoyl)lysine (3MEBCOADH), EC 2.3.1.168
   dihydrolipoamide + Isovaleryl-CoA <=> S-(2-Methylbutanoyl)-dihydrolipoamide + Coenzyme A  (cytosol)
   Genes: MW_RS07860

3. LPAMMBT2, EC 1.2.4.4
   2-Methyl-1-hydroxybutyl-TPP + lipoamide <=> S-(2-Methylbutanoyl)-dihydrolipoamide + Thiamine diphosphate  (cytosol)
   Genes: MW_RS07870 and MW_RS07865

4. Branched-chain alpha-keto acid dehydrogenase, E1 component, beta subunit (EC 1.2.4.4) (3MOBDC2)
   3-methyl-2-oxobutanoate + proton + Thiamine diphosphate => 2-Methyl-1-hydroxypropyl-TPP + Carbon dioxide  (cytosol)
   Genes: MW_RS07865 and MW_RS07870

5. LPAMMPT, EC 1.2.4.4
   2-Methyl-1-hydroxypropyl-TPP + lipoamide <=> S-(2-Methylpropanoyl)-dihydrolipoamide + Thiamine diphosphate  (cytosol)
   Genes: MW_RS07865 and MW_RS07870

6. 2-methylpropanoyl-coa[c]:enzyme N6-(dihydrolipoyl)lysine (DHLCOALT), EC 2.3.1.168
   dihydrolipoamide + isobutyryl-CoA(4-) <=> S-(2-Methylpropanoyl)-dihydrolipoamide + Coenzyme A  (cytosol)
   Genes: MW_RS07860

7. 3 methyl 2 oxopentanoate decarboxylase (3MOPDC2), EC 1.2.4.4
   3-methyl-2-oxopentanoate + proton + Thiamine diphosphate => 2-Methyl-1-hydroxybutyl-TPP + Carbon dioxide  (cytosol)
   Genes: MW_RS07870 and MW_RS07865

8. 4-methyl-2-oxopentanoate decarboxylase (4MOPDC2), EC 1.2.4.4
   4-methyl-2-oxopentanoate + proton + Thiamine diphosphate => 3-Methyl-1-hydroxybutyl-TPP + Carbon dioxide  (cytosol)
   Genes: MW_RS07865 and MW_RS07870

9. LPAMMBT, EC 1.2.4.4
   3-Methyl-1-hydroxybutyl-TPP + lipoamide <=> S-(3-Methylbutanoyl)-dihydrolipoamide + Thiamine diphosphate  (cytosol)
   Genes: MW_RS07870 and MW_RS07865

10. (S)-2-Aceto-2-hydroxybutanoate pyruvate-lyase (carboxylating) (ACHBPL), EC 2.2.1.6
   2-Oxobutanoate + Hydroxy ethyl Thiamin diphosphate <=> (S)-2-Aceto-2-hydroxybutanoate + Thiamine diphosphate  (cytosol)
   Genes: 196620.5.2054_6.peg or 196620.5.2055_7.peg

11. (S)-2-Aceto-2-hydroxybutanoate isomerase (2AHBUTI), EC 1.1.1.86, 5.4.99.3
   (S)-2-Aceto-2-hydroxybutanoate <=> (R)-3-Hydroxy-3-methyl-2-oxopentanoate  (cytosol)
   Genes: MW_RS10775

12. (R)-2,3-Dihydroxy-3-methylpentanoate:NADP+ oxidoreductase (23DHMPO), EC 1.1.1.86
   (R)-2,3-Dihydroxy-3-methylpentanoate + Nicotinamide adenine dinucleotide phosphate <=> (R)-3-Hydroxy-3-methyl-2-oxopentanoate + proton + Nicotinamide adenine dinucleotide phosphate - reduced  (cytosol)
   Genes: MW_RS10775

13. ketol-acid reductoisomerase (2-Acetolactate) (KARA2), EC 1.1.1.86
   (S)-2-Aceto-2-hydroxybutanoate + proton + Nicotinamide adenine dinucleotide phosphate - reduced <=> (R)-2,3-Dihydroxy-3-methylpentanoate + Nicotinamide adenine dinucleotide phosphate  (cytosol)
   Genes: 196620.5.2056.peg

14. Dihydroxy-acid dehydratase (2,3-dihydroxy-3-methylpentanoate) (DHAD2), EC 4.2.1.9
   (R)-2,3-Dihydroxy-3-methylpentanoate => 3-methyl-2-oxopentanoate + Water  (cytosol)
   Genes: 196620.5.2053.peg

15. Isoleucine Transaminase (ILETA), EC 2.6.1.42
   2-Oxoglutarate + L-isoleucine <=> 3-methyl-2-oxopentanoate + L-glutamate  (cytosol)
   Genes: 196620.5.538_18.peg

16. Leucine Transaminase (LEUTA), EC 2.6.1.42, 2.6.1.6, 2.6.1.67
   2-Oxoglutarate + L-leucine <=> 4-methyl-2-oxopentanoate + L-glutamate  (cytosol)
   Genes: 196620.5.538_18.peg

17. Valine Transaminase (VALTA), EC 2.6.1.42, 2.6.1.6
   2-Oxoglutarate + L-valine <=> 3-methyl-2-oxobutanoate + L-glutamate  (cytosol)
   Genes: 196620.5.538_18.peg

18. 3-methyl-2-oxobutanoate synthase (3MOBS), EC 2.3.3.13, 4.1.3.12
   3-Carboxy-3-hydroxy-4-methylpentanoate + Coenzyme A + proton <=> 3-methyl-2-oxobutanoate + Acetyl-CoA + Water  (cytosol)
   Genes: 196620.5.2057.peg

19. pyruvatethiamin diphosphate acetaldehydetransferase (ACLS_a), EC 2.2.1.6
   proton + Pyruvate + Thiamine diphosphate => Carbon dioxide + Hydroxy ethyl Thiamin diphosphate  (cytosol)
   Genes: MW_RS00850 or (MW_RS10765 and MW_RS10770) or MW_RS11605 or (MW_RS05250 and MW_RS05245)

20. 2-Acetolactate pyruvate-lyase (carboxylating) (ACLS_b), EC 2.2.1.6
   (S)-2-Acetolactate + Thiamine diphosphate <=> Hydroxy ethyl Thiamin diphosphate + Pyruvate  (cytosol)
   Genes: 196620.5.2054_6.peg or 196620.5.2055_7.peg

21. Lipoamide synthase (LPAMS), EC 1.2.4.1
   S-Acetyldihydrolipoamide + Thiamine diphosphate => Hydroxy ethyl Thiamin diphosphate + lipoamide  (cytosol)
   Genes: MW_RS05245 and MW_RS05250

22. (S)-2-methylbutanoyl-CoA:oxygen 2,3-oxidoreductase (ACOAD20), EC 1.3.8.1
   2 2-methylbutanoyl-CoA(4-) + O2 => 2 2-methylcrotonoyl-CoA(4-) + 2 Water  (cytosol)
   Genes: MW_RS11970 or MW_RS00785

23. dihydroxy-acid dehydratase (2,3-dihydroxy-3-methylbutanoate) (DHAD1), EC 4.2.1.9
   (R)-2,3-Dihydroxy-3-methylbutanoate => 3-methyl-2-oxobutanoate + Water  (cytosol)
   Genes: 196620.5.2053.peg

24. 3 hydroxyisobutyrate dehydrogenase (HIBD), EC 1.1.1.31
   3-hydroxy-2-methylpropanoate + Nicotinamide adenine dinucleotide => 2-methyl-3-oxopropanoate + proton + Nicotinamide adenine dinucleotide - reduced  (cytosol)
   Genes: MW_RS01090 or MW_RS12295

25. (2R,3S)-3-methylmalate:NAD+ oxidoreductase (IPMD2)
   D-erythro-3-Methylmalate + Nicotinamide adenine dinucleotide => 2-Oxobutanoate + Carbon dioxide + Nicotinamide adenine dinucleotide - reduced  (cytosol)
   Genes: 196620.5.2058.peg

26. 3-isopropylmalate dehydrogenase (EC 1.1.1.85) (IPMDr)
   3-Carboxy-2-hydroxy-4-methylpentanoate + Nicotinamide adenine dinucleotide <=> 3-Carboxy-4-methyl-2-oxopentanoate + proton + Nicotinamide adenine dinucleotide - reduced  (cytosol)
   Genes: 196620.5.2058.peg

27. 2-Oxo-4-methyl-3-carboxypentanoate decarboxylation (OMCDC), EC 1.1.1.85
   3-Carboxy-4-methyl-2-oxopentanoate + proton => 4-methyl-2-oxopentanoate + Carbon dioxide  (cytosol)

28. 3-isopropylmalate dehydratase (IPPMIa), EC 4.2.1.33
   3-Carboxy-2-hydroxy-4-methylpentanoate <=> 2-Isopropylmaleate + Water  (cytosol)
   Genes: 196620.5.2059_15.peg or 196620.5.2060_16.peg

29. 2-isopropylmalate hydratase (IPPMIb), EC 4.2.1.33
   2-Isopropylmaleate + Water <=> 3-Carboxy-3-hydroxy-4-methylpentanoate  (cytosol)
   Genes: 196620.5.2059_15.peg or 196620.5.2060_16.peg

30. ketol-acid reductoisomerase (2,3-dihydroxy-3-methylbutanoate) (KARA1), EC 1.1.1.86
   (R)-2,3-Dihydroxy-3-methylbutanoate + Nicotinamide adenine dinucleotide phosphate <=> (S)-2-Acetolactate + proton + Nicotinamide adenine dinucleotide phosphate - reduced  (cytosol)
   Genes: 196620.5.2056.peg

31. (S)-2-Acetolactate isomerase (ALACI), EC 5.4.99.3, 1.1.1.86
   (S)-2-Acetolactate <=> 2-Oxo-3-hydroxyisovalerate  (cytosol)
   Genes: 196620.5.2056.peg

32. ketol-acid reductoisomerase (2,3-dihydroxy-3-methylbutanoate) (KARA3), EC 1.1.1.86
   (R)-2,3-Dihydroxy-3-methylbutanoate + Nicotinamide adenine dinucleotide phosphate <=> 2-Oxo-3-hydroxyisovalerate + proton + Nicotinamide adenine dinucleotide phosphate - reduced  (cytosol)
   Genes: 196620.5.2056.peg

33. 2-Methylacetyl-CoA thiolase (MACCOAT), EC 2.3.1.16
   2-methylacetoacetyl-CoA(4-) + Coenzyme A => Acetyl-CoA + Propanoyl-CoA  (cytosol)
   Genes: MW_RS01085 or MW_RS02910 or MW_RS01740